AGORA2 Variovorax paradoxus B4: ROS detoxification
Organism: Variovorax paradoxus B4
3 reactions and 9 genes.

1. Superoxide Dismutase (SPODM), EC 1.15.1.1
   2 proton + 2 superoxide → Hydrogen peroxide + O2  (cytosol)
   Genes: (VAPA_RS25480 or VAPA_RS14305) or VAPA_RS18935

2. hydrogen peroxide reductase (thioredoxin) (THIORDXi), EC 1.11.1.7
   Hydrogen peroxide + Reduced thioredoxin → 2 Water + Oxidized thioredoxin  (cytosol)
   Genes: VAPA_RS24705 or VAPA_RS12120

3. Hydrogen-Peroxide:Hydrogen-Peroxide Oxidoreductase Ec:1.11.1.6 (r0010)
   2 Hydrogen peroxide → 2 Water + O2  (cytosol)
   Genes: VAPA_RS32155 or VAPA_RS31500 or VAPA_RS02895 or VAPA_RS16840